One subsystem of merlinH99 (sysyboom/iCNG99), a genome-scale metabolic model of an organism or community that the file does not name: 5 reactions and 9 genes.

reaction | equation | compartment | EC | gene rule | PMID
1,2-Dihydroxy-5-(methylthio)pent-1-en-3-one + Oxygen => 4-Methylthio-2-oxobutanoic acid + Formate | 1,2-Dihydroxy-5-(methylthio)pent-1-en-3-one + Oxygen -> 4-Methylthio-2-oxobutanoic acid + Formate | system | 1.13.11.54 | XP_012048566 or XP_012048821 | -
4-Methylthio-2-oxobutanoic acid + L-Glutamate => L-Methionine + 2-Oxoglutarate | L-Glutamate + 4-Methylthio-2-oxobutanoic acid -> 2-Oxoglutarate + L-Methionine | system | 2.6.1.57, 2.6.1.5 | XP_012050381 or XP_012050697 or XP_012047231 or XP_012047239 | -
5'-Methylthioadenosine + Orthophosphate => Adenine + S-Methyl-5-thio-D-ribose 1-phosphate | Orthophosphate + 5'-Methylthioadenosine -> Adenine + S-Methyl-5-thio-D-ribose 1-phosphate | system | 2.4.2.28 | XP_012046578 | -
S-Methyl-5-thio-D-ribose 1-phosphate <=> S-Methyl-5-thio-D-ribulose 1-phosphate | S-Methyl-5-thio-D-ribose 1-phosphate <-> S-Methyl-5-thio-D-ribulose 1-phosphate | system | 5.3.1.23 | XP_012051609 | -
S-Methyl-5-thio-D-ribulose 1-phosphate => 2,3-Diketo-5-methylthiopentyl-1-phosphate + H2O | S-Methyl-5-thio-D-ribulose 1-phosphate -> H2O + 2,3-Diketo-5-methylthiopentyl-1-phosphate | system | 4.2.1.109 | XP_012053861 | -

Genes: XP_012050381, XP_012050697, XP_012047231, XP_012047239, XP_012053861, XP_012048566, XP_012048821, XP_012051609, XP_012046578

Subsystem: Cysteine and methionine metabolism